One subsystem of C_reinhardtii_iCre1355_auto (ankueken/network_reduction_by_balanced_complexes), a genome-scale metabolic model of an organism or community that the file does not name: 5 reactions.
The model file names no subsystems; reactions are grouped by the subsystem or pathway that their identifiers have in BiGG, VMH, KEGG or MetaCyc, so a group may be only a fragment of its pathway.

reaction | equation | compartment | EC | gene rule | PMID
Inositol-tetrakisphosphate 1-kinase | ATP C10H12N5O13P3 + 1D-myo-Inositol 1,3,4-trisphosphate -> ADP C10H12N5O10P2 + H+ + 1D myo Inositol 1 3 4 5 tetrakisphosphate C6H8O18P4 | cytosol | - | - | -
Myo-inositol-3-phosphate synthase (g6p-A) | Alpha-D-glucose 6 phosphate -> 1D-myo-Inositol 3-phosphate | cytosol | - | - | -
1D-myo-Inositol 3-phosphate phosphohydrolase | H2O + 1D-myo-Inositol 3-phosphate -> Myo-Inositol + Phosphate | cytosol | 3.1.3.25 | - | -
Myo-inositol-3-phosphate synthase (g6p-B) | Beta D glucose 6 phosphate C6H11O9P -> 1D-myo-Inositol 3-phosphate | cytosol | 5.5.1.4 | - | -
1D-myo-Inositol 4-phosphate phosphohydrolase | H2O + 1D-myo-Inositol 4-phosphate -> Myo-Inositol + Phosphate | cytosol | 3.1.3.25 | - | -

Subsystem: Inositol phosphate metabolism